One subsystem of iRC1080 (opencobra/m_model_collection), a genome-scale metabolic model of an organism or community that the file does not name: 6 reactions and 5 genes.
The model file names no subsystems; reactions are grouped by the subsystem or pathway that their identifiers have in BiGG, VMH, KEGG or MetaCyc, so a group may be only a fragment of its pathway.

reaction | equation | compartment | EC | gene rule | PMID
citrate synthase | H2O + Acetyl-CoA + Oxaloacetate => H+ + Citrate + CoA | cytosol | 2.3.3.1, 2.3.3.16, 2.3.3.3 | - | -
aconitate hydratase | Citrate <=> Isocitrate | cytosol | 4.2.1.3 | - | -
citrate synthase, mitochondrial | Oxaloacetate + H2O + Acetyl-CoA => CoA + Citrate + H+ | mitochondria | 2.3.3.1, 2.3.3.16, 2.3.3.3 | CRv4_Au5.s12.g3366.t1 [CRv4_Au5_DOT_s12_DOT_g3366_DOT_t1] | -
Aconitate hydratase, mitochondrial | Citrate <=> Isocitrate | mitochondria | 4.2.1.3 | CRv4_Au5.s1.g1822.t1 [CRv4_Au5_DOT_s1_DOT_g1822_DOT_t1] | -
malate dehydrogenase, mitochondrial | Oxaloacetate + NADH + H+ <=> NAD+ + L-Malate | mitochondria | 1.1.1.299, 1.1.1.37 | CRv4_Au5.s2.g9718.t1 [CRv4_Au5_DOT_s2_DOT_g9718_DOT_t1] | -
fumarate hydratase | H2O + Fumarate <=> L-Malate | mitochondria | 4.2.1.2 | CRv4_Au5.s1.g1374.t1 [CRv4_Au5_DOT_s1_DOT_g1374_DOT_t1] or CRv4_Au5.s6.g12484.t1 [CRv4_Au5_DOT_s6_DOT_g12484_DOT_t1] | -

Genes: CRv4_Au5.s12.g3366.t1, CRv4_Au5.s2.g9718.t1, CRv4_Au5.s1.g1822.t1, CRv4_Au5.s1.g1374.t1, CRv4_Au5.s6.g12484.t1

Subsystem: Citric Acid Cycle